One subsystem of Mada106 (Talon-Jost/SynCom), a genome-scale metabolic model of an organism or community that the file does not name: 21 reactions and 12 genes.

- NAD + L-Malate -> CO2 + Pyruvate + NADH in the cytosol. (S)-malate:NAD+ oxidoreductase (decarboxylating) (EC 1.1.1.38), encoded by gnl_DSMZ_unitig_0_quiver_consensus_133053_134234 or gnl_DSMZ_unitig_0_quiver_consensus_768459_769583.
- NADP + L-Malate -> CO2 + Pyruvate + NADPH in the cytosol. (S)-Malate:NADP+ oxidoreductase(oxaloacetate-decarboxylating) (EC 1.1.1.40), encoded by gnl_DSMZ_unitig_0_quiver_consensus_133053_134234 or gnl_DSMZ_unitig_0_quiver_consensus_768459_769583.
- NAD + L-Malate <-> H+ + NADH + Oxaloacetate in the cytosol. (S)-malate:NAD+ oxidoreductase (EC 1.1.1.37), encoded by gnl_DSMZ_unitig_0_quiver_consensus_2414239_2415225.
- H+ + Oxaloacetate -> CO2 + Pyruvate in the cytosol. oxaloacetate carboxy-lyase (pyruvate-forming) (EC 1.1.1.38), encoded by gnl_DSMZ_unitig_0_quiver_consensus_1919653_1923021 or gnl_DSMZ_unitig_0_quiver_consensus_133053_134234 or gnl_DSMZ_unitig_0_quiver_consensus_768459_769583.
- 2-Phospho-D-glycerate <-> H2O + Phosphoenolpyruvate in the cytosol. 2-phospho-D-glycerate hydro-lyase (phosphoenolpyruvate-forming) (EC 4.2.1.11), encoded by gnl_DSMZ_unitig_0_quiver_consensus_2516862_2515591.
- H2O + D-fructose-1,6-bisphosphate -> Phosphate + D-fructose-6-phosphate in the cytosol. D-Fructose-1,6-bisphosphate 1-phosphohydrolase (EC 3.1.3.11), encoded by gnl_DSMZ_unitig_0_quiver_consensus_592759_591797.
- D-glucose-6-phosphate <-> D-fructose-6-phosphate in the cytosol. D-glucose-6-phosphate aldose-ketose-isomerase (EC 5.3.1.9), no gene assigned.
- beta-D-Glucose 6-phosphate <-> D-fructose-6-phosphate in the cytosol. beta-D-Glucose 6-phosphate ketol-isomerase (EC 5.3.1.9), no gene assigned.
- D-fructose-1,6-bisphosphate <-> Glycerone-phosphate + Glyceraldehyde3-phosphate in the cytosol. D-fructose-1,6-bisphosphate D-glyceraldehyde-3-phosphate-lyase (glycerone-phosphate-forming) (EC 4.1.2.13, 4.1.2.7), encoded by gnl_DSMZ_unitig_0_quiver_consensus_197993_198970.
- Glyceraldehyde3-phosphate <-> Glycerone-phosphate in the cytosol. D-glyceraldehyde-3-phosphate aldose-ketose-isomerase (EC 5.3.1.1), encoded by gnl_DSMZ_unitig_0_quiver_consensus_1682706_1681930.
- Sedoheptulose 1,7-bisphosphate <-> Glycerone-phosphate + D-Erythrose4-phosphate in the cytosol. Sedoheptulose 1,7-bisphosphate D-glyceraldehyde-3-phosphate-lyase (EC 4.1.2.13, 4.1.2.7), encoded by gnl_DSMZ_unitig_0_quiver_consensus_197993_198970.
- D-fructose-1-phosphate <-> Glycerone-phosphate + D-Glyceraldehyde in the cytosol. D-Fructose 1-phosphate D-glyceraldehyde-3-phosphate-lyase (EC 4.1.2.13, 4.1.2.7), encoded by gnl_DSMZ_unitig_0_quiver_consensus_197993_198970.
- 1,6-di-O-phosphonato-beta-D-fructofuranose <-> Glycerone-phosphate + Glyceraldehyde3-phosphate in the cytosol. beta-D-fructose-1,6-bisphosphate D-glyceraldehyde-3-phosphate-lyase (glycerone-phosphate-forming) (EC 4.1.2.13, 4.1.2.7), encoded by gnl_DSMZ_unitig_0_quiver_consensus_197993_198970.
- Phosphate + NAD + Glyceraldehyde3-phosphate <-> H+ + NADH + 1,3-Bisphospho-D-glycerate in the cytosol. D-Glyceraldehyde-3-phosphate:NAD+ oxidoreductase(phosphorylating) (EC 1.2.1.12), encoded by gnl_DSMZ_unitig_0_quiver_consensus_1684968_1684000 or gnl_DSMZ_unitig_0_quiver_consensus_2978623_2977226.
- ATP + 3-Phosphoglycerate <-> ADP + 1,3-Bisphospho-D-glycerate in the cytosol. ATP:3-phospho-D-glycerate 1-phosphotransferase (EC 2.7.2.3), encoded by gnl_DSMZ_unitig_0_quiver_consensus_1683898_1682732.
- 2-Phospho-D-glycerate <-> 3-Phosphoglycerate in the cytosol. 2-Phospho-D-glycerate 2,3-phosphomutase (EC 5.4.2.11, 3.1.3.13), encoded by gnl_DSMZ_unitig_0_quiver_consensus_281732_282454.
- D-glucose-6-phosphate <-> beta-D-Glucose 6-phosphate in the cytosol. alpha-D-Glucose 6-phosphate ketol-isomerase (EC 5.3.1.9), no gene assigned.
- 3-Phospho-D-erythronate <-> H2O + Phosphoenol-4-deoxy-3-tetrulosonate in the cytosol. 3-Phospho-D-erythronate hydro-lyase (EC 4.2.1.11), encoded by gnl_DSMZ_unitig_0_quiver_consensus_2516862_2515591.
- 6-O-phosphonato-alpha-D-glucopyranose <-> 6-O-phosphonato-beta-D-fructofuranose in the cytosol. alpha-D-Glucose 6-phosphate ketol-isomerase (EC 5.3.1.9), no gene assigned.
- H2O + 1,6-di-O-phosphonato-beta-D-fructofuranose -> Phosphate + 6-O-phosphonato-beta-D-fructofuranose in the cytosol. beta-D-Fructose 1,6-bisphosphate 1-phosphohydrolase (EC 3.1.3.11), encoded by gnl_DSMZ_unitig_0_quiver_consensus_592759_591797.
- H2O + 1,6-di-O-phosphonato-beta-D-fructofuranose -> Phosphate + D-fructose-6-phosphate in the cytosol. Fructose-bisphosphatase (EC 3.1.3.11), encoded by gnl_DSMZ_unitig_0_quiver_consensus_592759_591797.

Subsystem: gluconeogenesis I